KBase model GCF_000009365.1: Pentose phosphate pathway
Organism: Alcanivorax borkumensis SK2
7 reactions and 6 genes.
The model file names no subsystems; reactions are grouped by the subsystem or pathway that their identifiers have in BiGG, VMH, KEGG or MetaCyc, so a group may be only a fragment of its pathway.

1. ATP:D-ribose 5-phosphotransferase, EC 2.7.1.15
   ATP + D-Ribose <-> ADP + H+ + ribose-5-phosphate  (cytosol)
   Genes: ABO_RS01785
   KEGG R01051

2. D-ribose-5-phosphate aldose-ketose-isomerase, EC 5.3.1.6
   ribose-5-phosphate <-> D-Ribulose5-phosphate  (cytosol)
   Genes: ABO_RS13315
   KEGG R01056

3. D-Ribulose-5-phosphate 3-epimerase, EC 5.1.3.1
   D-Ribulose5-phosphate <-> D-Xylulose5-phosphate  (cytosol)
   Genes: ABO_RS10500
   KEGG R01529

4. Sedoheptulose-7-phosphate:D-glyceraldehyde-3-phosphate glycolaldehyde transferase, EC 2.2.1.1
   Glyceraldehyde3-phosphate + Sedoheptulose7-phosphate <-> ribose-5-phosphate + D-Xylulose5-phosphate  (cytosol)
   Genes: ABO_RS13360
   KEGG R01641

5. ATP:D-ribose-5-phosphate diphosphotransferase, EC 2.7.6.1
   ATP + ribose-5-phosphate <-> AMP + H+ + PRPP  (cytosol)
   Genes: ABO_RS02690
   KEGG R01049

6. sedoheptulose-7-phosphate:D-glyceraldehyde-3-phosphate glyceronetransferase, EC 2.2.1.2
   Glyceraldehyde3-phosphate + Sedoheptulose7-phosphate <-> D-fructose-6-phosphate + D-Erythrose4-phosphate  (cytosol)
   Genes: ABO_RS07855
   KEGG R08575

7. Deoxyribokinase, EC 2.7.1.15
   ADP + H+ + deoxyribose-5-phosphate <-> ATP + Thyminose  (cytosol)
   Genes: ABO_RS01785
   KEGG R02750

Genes: ABO_RS13315, ABO_RS01785, ABO_RS10500, ABO_RS07855, ABO_RS02690, ABO_RS13360